Roseburia intestinalis L1-82 (cgj-tang/MAMBO_MCMC_run): Histidine metabolism
Organism: Roseburia intestinalis
11 reactions and 11 genes.
The model file names no subsystems; reactions are grouped by the subsystem or pathway that their identifiers have in BiGG, VMH, KEGG or MetaCyc, so a group may be only a fragment of its pathway.

1. histidinol-phosphatase (HISTP), EC 3.1.3.15
   H2O + L-Histidinol phosphate -> L-Histidinol + phosphate  (cytosol)
   Genes: 536231.5.peg.2674

2. histidinol dehydrogenase (HISTD), EC 1.1.1.23
   H2O + L-Histidinol + 2 NAD+ -> 3 H+ + L-histidine + 2 NADH  (cytosol)
   Genes: 536231.5.peg.842

3. L-histidinol:NAD+ oxidoreductase (HISTDOX)
   L-Histidinol + NAD+ <-> H+ + L-Histidinal + NADH  (cytosol)
   Genes: 0000000.0.peg.842

4. L-histidinal:NAD+ oxidoreductase (HISTLOX)
   H2O + L-Histidinal + NAD+ -> 2 H+ + L-histidine + NADH  (cytosol)
   Genes: 0000000.0.peg.842

5. phosphoribosylpyrophosphate synthetase (PRPPS), EC 2.7.6.1
   ATP + alpha-D-Ribose 5-phosphate <-> AMP + H+ + 5-Phospho-alpha-D-ribose 1-diphosphate  (cytosol)
   Genes: 0000000.0.peg.1002

6. ATP phosphoribosyltransferase (ATPPRT), EC 2.4.2.17
   ATP + 5-Phospho-alpha-D-ribose 1-diphosphate -> Diphosphate + 1-(5-Phosphoribosyl)-ATP  (cytosol)
   Genes: 536231.5.peg.840 and 536231.5.peg.841

7. phosphoribosyl-ATP pyrophosphatase (PRATPP), EC 3.6.1.31
   H2O + 1-(5-Phosphoribosyl)-ATP -> H+ + Diphosphate + 1-(5-Phosphoribosyl)-AMP  (cytosol)
   Genes: 0000000.0.peg.844

8. phosphoribosyl-AMP cyclohydrolase (PRAMPC), EC 3.5.4.19
   H2O + 1-(5-Phosphoribosyl)-AMP -> 1-(5-Phosphoribosyl)-5-[(5-phosphoribosylamino)methylideneamino]imidazole-4-carboxamide  (cytosol)
   Genes: 0000000.0.peg.844

9. 1-(5-phosphoribosyl)-5-[(5-phosphoribosylamino)methylideneamino)imidazole-4-carboxamide isomerase (PRMICI), EC 5.3.1.16
   1-(5-Phosphoribosyl)-5-[(5-phosphoribosylamino)methylideneamino]imidazole-4-carboxamide <-> 5-[(5-phospho-1-deoxyribulos-1-ylamino)methylideneamino]-1-(5-phosphoribosyl)imidazole-4-carboxamide  (cytosol)
   Genes: 0000000.0.peg.1650

10. Imidazole-glycerol-3-phosphate synthase (IG3PS), EC 2.4.2.-
   L-glutamine + 5-[(5-phospho-1-deoxyribulos-1-ylamino)methylideneamino]-1-(5-phosphoribosyl)imidazole-4-carboxamide -> 5-Amino-1-(5-Phospho-D-ribosyl)imidazole-4-carboxamide + D-erythro-1-(Imidazol-4-yl)glycerol 3-phosphate + L-glutamate(1-) + H+  (cytosol)
   Genes: 536231.5.peg.1993 or 536231.5.peg.630

11. imidazoleglycerol-phosphate dehydratase (IGPDH), EC 4.2.1.19
   D-erythro-1-(Imidazol-4-yl)glycerol 3-phosphate -> H2O + 3-(Imidazol-4-yl)-2-oxopropyl phosphate  (cytosol)
   Genes: 536231.5.peg.843

Genes: 536231.5.peg.840, 536231.5.peg.841, 536231.5.peg.842, 0000000.0.peg.842, 536231.5.peg.2674, 536231.5.peg.1993, 536231.5.peg.630, 536231.5.peg.843, 0000000.0.peg.844, 0000000.0.peg.1650, 0000000.0.peg.1002